One subsystem of EMBL GEMs Turicibacter sanguinis PC909, a genome-scale metabolic model of Turicibacter sanguinis PC909: 7 reactions and 4 genes.
The model file names no subsystems; reactions are grouped by the subsystem or pathway that their identifiers have in BiGG, VMH, KEGG or MetaCyc, so a group may be only a fragment of its pathway.

- FADH2 + O2 + 4-Hydroxyphenylacetate → FAD + H2O + 3-4-Dihydroxyphenylacetate in the cytosol. 4 hydroxyphenylacetate 3 monooxygenase FADH2 (EC 1.14.14.9), no gene assigned.
- O2 + 3-4-Dihydroxyphenylacetate → H+ + 2-Hydroxy-5-carboxymethylmuconate-Semialdehyde in the cytosol. 3 4 dihydroxyphenylacetate 2 3 dioxygenase (EC 1.13.11.15), encoded by WP_006784997.1.
- H2O + NAD+ + 2-Hydroxy-5-carboxymethylmuconate-Semialdehyde → 2 H+ + NADH + 5-Carboxymethyl-2-hydroxymuconate in the cytosol. 4 carboxy 2 hydroxymuconate 6 semialdehyde dehydrogenase (EC 1.2.1.60), encoded by HLK68_RS10125.
- 5-Carboxymethyl-2-hydroxymuconate → 5-Carboxy-2-oxohept-3-enedioate in the cytosol. 5 carboxymethyl 2 hydroxymuconate delta isomerase (EC 5.3.3.10), no gene assigned.
- H+ + 5-Carboxy-2-oxohept-3-enedioate → CO2 + 2-Hydroxyhepta-2-4-dienedioate in the cytosol. 5 carboxy 2 oxohept 3 enedioate decarboxylation, no gene assigned.
- H2O + 2-Hydroxyhepta-2-4-dienedioate → 4-Hydroxy-2-ketopimelate in the cytosol. 2hh24dd hydratase, encoded by HLK68_RS04630.
- 4-Hydroxy-2-ketopimelate → Pyruvate + Succinic semialdehyde in the cytosol. 4h2kpi Lyase (EC 4.1.2.52), encoded by HLK68_RS04635.

Genes: HLK68_RS04630, HLK68_RS04635, HLK68_RS10125, WP_006784997.1

Subsystem: 4 hydroxyphenylacetate catabolism